phospholipases in an organism or community that the file does not name
Subsystem of Core_model_1_0_0_alpha (Subasree514/Flux_Simulations), a genome-scale metabolic model of an organism or community that the file does not name. It holds 3 reactions.

- L-1-PHOSPHATIDYL-GLYCEROL + H2O → Fatty-Acids + Lysophosphatidylglycerols + 2 H+ in the plastid. PHOSPHOLIPASE-A-RXN:Phospholipase (EC 3.1.1.4), no gene assigned.
- PHOSPHATIDYL-CHOLINE [endoplasmic reticulum] + H2O [cytoplasm] → H+ [cytoplasm] + Fatty-Acids [cytoplasm] + 2-Lysophosphatidylcholines [endoplasmic reticulum]. PHOSPHOLIPASE-A2-RXN:Phospholipase (EC 3.1.1.4), no gene assigned.
- L-1-PHOSPHATIDYL-ETHANOLAMINE + H2O → L-PHOSPHATIDATE + ETHANOL-AMINE + H+ in the mitochondrion. 3.1.4.4-phospholipase D, no gene assigned.